# Taurine and hypotaurine metabolism - Alcanivorax sp. NBRC 101098
KEGG pathway aln00430
Organism: Alcanivorax sp. NBRC 101098 (Prokaryotes > Bacteria > other Gammaproteobacteria > Alcanivorax)
The steps and any description are KEGG's general ones. This genome's genes are matched to them by orthology.
Class: Metabolism > Metabolism of other amino acids

## Reactions
L-Glutamate => 2-Oxoglutarate. L-Glutamate + NAD+ + H2O <=> 2-Oxoglutarate + Ammonia + NADH + H+ (R00243, EC 1.4.1.2). Catalysed by glutamate dehydrogenase: AS19_16490.
Taurine => 5-L-Glutamyl-taurine. (5-L-Glutamyl)-peptide + Taurine <=> Peptide + 5-L-Glutamyl-taurine (R01687, EC 2.3.2.2). Catalysed by gamma-glutamyltranspeptidase / glutathione hydrolase: AS19_00820.
